modelPP_Humantransferin (edkerk/pcSecYeastSpecies): Reactions with no subsystem (part 20 of 128)
Organism: Komagataella phaffii GS115
18083 reactions and 849 genes.

3294. PAS chr4 0153 GPI G6 M9 cycle accumulation sec acc kar2p complex (PAS_chr4_0153_cycle_accumulation_sec_acc_Kar2p_complex)
   160 ATP + 160 H2O + PAS_chr4_0153_GPI_G6_M9_misf2 → 160 ADP + 160 Phosphate + 160 H+ + PAS_chr4_0153_GPI_G6_M9_misfolding_acc  (endoplasmic reticulum)

3295. PAS_chr3_1236_GPI_G6_Survaliancecplx formation of misfoled protein_Yos9p_Hrd3p_Hrd1p_Usa1p_Der1p (PAS_chr3_1236_ERADL_sec_Ubc6p_Ubc7p_Yos9p_Hrd1p_Hrd3p_Der1p_Usa1p_complex)
   PAS_chr3_1236_GPI_G6_misf_G4 → PAS_chr3_1236_GPI_G6_misf_G5  (endoplasmic reticulum)

3296. PAS chr3 1236 GPI G6 cycle accumulation (PAS_chr3_1236_cycle_accumulation)
   PAS_chr3_1236_GPI_G6_misf → PAS_chr3_1236_GPI_G6_misf2  (endoplasmic reticulum)

3297. PAS chr3 1236 GPI G6 cycle accumulation sec acc kar2p complex (PAS_chr3_1236_cycle_accumulation_sec_acc_Kar2p_complex)
   50 ATP + 50 H2O + PAS_chr3_1236_GPI_G6_misf2 → 50 ADP + 50 Phosphate + 50 H+ + PAS_chr3_1236_GPI_G6_misfolding_acc  (endoplasmic reticulum)

3298. PAS_chr3_1236_GPI_G6_COPII_GPI_ERGL1C_sec_Sec12p_Sar1p_Sec23p_Sec24p_Emp24p_Erp1p_Erp2p_Erv25p_Bos1p_Bet1p_complex Pre budding complex forming for GPI-anchored proteins (PAS_chr3_1236_COPII_GPI_ERGL1C_sec_Sec12p_Sar1p_Sec23p_Sec24p_Emp24p_Erp1p_Erp2p_Erv25p_Bos1p_Bet1p_complex)
   H2O + GTP + PAS_chr3_1236_GPI_G6 → Phosphate + H+ + GDP + PAS_chr3_1236_GPI_G6_GPI_G1_COP  (endoplasmic reticulum)

3299. PAS_chr3_1236_GPI_G6_COPII_GPI_ERGL1C_sec_Sec12p_Sar1p_Shl23p_Lst1p_Emp24p_Erp1p_Erp2p_Erv25p_Bos1p_Bet1p_complex Pre budding complex forming for GPI-anchored proteins (PAS_chr3_1236_COPII_GPI_ERGL1C_sec_Sec12p_Sar1p_Shl23p_Lst1p_Emp24p_Erp1p_Erp2p_Erv25p_Bos1p_Bet1p_complex)
   H2O + GTP + PAS_chr3_1236_GPI_G6 → Phosphate + H+ + GDP + PAS_chr3_1236_GPI_G6_GPI_G1_COP  (endoplasmic reticulum)

3300. PAS chr3 0467 GPI G6 M9 sec Ubc6p Ubc7p Hrd1p Hrd3p Der1p complex (PAS_chr3_0467_ERADM_sec_Ubc6p_Ubc7p_Hrd1p_Hrd3p_Der1p_complex)
   PAS_chr3_0467_GPI_G6_M9_misf_G4 → PAS_chr3_0467_GPI_G6_M9_misf_G5  (endoplasmic reticulum)

3301. PAS chr3 0467 GPI G6 M9 ERADM2 sec Ubc6p Ubc7p Doa10p complex (PAS_chr3_0467_ERADM2_sec_Ubc6p_Ubc7p_Doa10p_complex)
   PAS_chr3_0467_GPI_G6_M9_misf_G4 → PAS_chr3_0467_GPI_G6_M9_misf_G5  (endoplasmic reticulum)

3302. PAS chr3 0467 GPI G6 M9 cycle accumulation (PAS_chr3_0467_cycle_accumulation)
   PAS_chr3_0467_GPI_G6_M9_misf → PAS_chr3_0467_GPI_G6_M9_misf2  (endoplasmic reticulum)

3303. PAS chr3 0467 GPI G6 M9 cycle accumulation sec acc kar2p complex (PAS_chr3_0467_cycle_accumulation_sec_acc_Kar2p_complex)
   130 ATP + 130 H2O + PAS_chr3_0467_GPI_G6_M9_misf2 → 130 ADP + 130 Phosphate + 130 H+ + PAS_chr3_0467_GPI_G6_M9_misfolding_acc  (endoplasmic reticulum)

3304. PAS chr3 0369 GPI G6 sec Ubc6p Ubc7p Hrd1p Hrd3p Der1p complex (PAS_chr3_0369_ERADM_sec_Ubc6p_Ubc7p_Hrd1p_Hrd3p_Der1p_complex)
   PAS_chr3_0369_GPI_G6_misf_G4 → PAS_chr3_0369_GPI_G6_misf_G5  (endoplasmic reticulum)

3305. PAS chr3 0369 GPI G6 ERADM2 sec Ubc6p Ubc7p Doa10p complex (PAS_chr3_0369_ERADM2_sec_Ubc6p_Ubc7p_Doa10p_complex)
   PAS_chr3_0369_GPI_G6_misf_G4 → PAS_chr3_0369_GPI_G6_misf_G5  (endoplasmic reticulum)

3306. PAS chr3 0369 GPI G6 cycle accumulation (PAS_chr3_0369_cycle_accumulation)
   PAS_chr3_0369_GPI_G6_misf → PAS_chr3_0369_GPI_G6_misf2  (endoplasmic reticulum)

3307. PAS chr3 0369 GPI G6 cycle accumulation sec acc kar2p complex (PAS_chr3_0369_cycle_accumulation_sec_acc_Kar2p_complex)
   130 ATP + 130 H2O + PAS_chr3_0369_GPI_G6_misf2 → 130 ADP + 130 Phosphate + 130 H+ + PAS_chr3_0369_GPI_G6_misfolding_acc  (endoplasmic reticulum)

3308. PAS_chr3_0369_GPI_G6_COPII_GPI_ERGL1C_sec_Sec12p_Sar1p_Sec23p_Sec24p_Emp24p_Erp1p_Erp2p_Erv25p_Bos1p_Bet1p_complex Pre budding complex forming for GPI-anchored proteins (PAS_chr3_0369_COPII_GPI_ERGL1C_sec_Sec12p_Sar1p_Sec23p_Sec24p_Emp24p_Erp1p_Erp2p_Erv25p_Bos1p_Bet1p_complex)
   H2O + GTP + PAS_chr3_0369_GPI_G6 → Phosphate + H+ + GDP + PAS_chr3_0369_GPI_G6_GPI_G1_COP  (endoplasmic reticulum)

3309. PAS_chr3_0369_GPI_G6_COPII_GPI_ERGL1C_sec_Sec12p_Sar1p_Shl23p_Lst1p_Emp24p_Erp1p_Erp2p_Erv25p_Bos1p_Bet1p_complex Pre budding complex forming for GPI-anchored proteins (PAS_chr3_0369_COPII_GPI_ERGL1C_sec_Sec12p_Sar1p_Shl23p_Lst1p_Emp24p_Erp1p_Erp2p_Erv25p_Bos1p_Bet1p_complex)
   H2O + GTP + PAS_chr3_0369_GPI_G6 → Phosphate + H+ + GDP + PAS_chr3_0369_GPI_G6_GPI_G1_COP  (endoplasmic reticulum)

3310. PAS_chr3_0306_GPI_G6_Survaliancecplx formation of misfoled protein_Yos9p_Hrd3p_Hrd1p_Usa1p_Der1p (PAS_chr3_0306_ERADL_sec_Ubc6p_Ubc7p_Yos9p_Hrd1p_Hrd3p_Der1p_Usa1p_complex)
   PAS_chr3_0306_GPI_G6_misf_G4 → PAS_chr3_0306_GPI_G6_misf_G5  (endoplasmic reticulum)

3311. PAS chr3 0306 GPI G6 cycle accumulation (PAS_chr3_0306_cycle_accumulation)
   PAS_chr3_0306_GPI_G6_misf → PAS_chr3_0306_GPI_G6_misf2  (endoplasmic reticulum)

3312. PAS chr3 0306 GPI G6 cycle accumulation sec acc kar2p complex (PAS_chr3_0306_cycle_accumulation_sec_acc_Kar2p_complex)
   150 ATP + 150 H2O + PAS_chr3_0306_GPI_G6_misf2 → 150 ADP + 150 Phosphate + 150 H+ + PAS_chr3_0306_GPI_G6_misfolding_acc  (endoplasmic reticulum)

3313. PAS_chr3_0306_GPI_G6_COPII_GPI_ERGL1C_sec_Sec12p_Sar1p_Sec23p_Sec24p_Emp24p_Erp1p_Erp2p_Erv25p_Bos1p_Bet1p_complex Pre budding complex forming for GPI-anchored proteins (PAS_chr3_0306_COPII_GPI_ERGL1C_sec_Sec12p_Sar1p_Sec23p_Sec24p_Emp24p_Erp1p_Erp2p_Erv25p_Bos1p_Bet1p_complex)
   H2O + GTP + PAS_chr3_0306_GPI_G6 → Phosphate + H+ + GDP + PAS_chr3_0306_GPI_G6_GPI_G1_COP  (endoplasmic reticulum)

3314. PAS_chr3_0306_GPI_G6_COPII_GPI_ERGL1C_sec_Sec12p_Sar1p_Shl23p_Lst1p_Emp24p_Erp1p_Erp2p_Erv25p_Bos1p_Bet1p_complex Pre budding complex forming for GPI-anchored proteins (PAS_chr3_0306_COPII_GPI_ERGL1C_sec_Sec12p_Sar1p_Shl23p_Lst1p_Emp24p_Erp1p_Erp2p_Erv25p_Bos1p_Bet1p_complex)
   H2O + GTP + PAS_chr3_0306_GPI_G6 → Phosphate + H+ + GDP + PAS_chr3_0306_GPI_G6_GPI_G1_COP  (endoplasmic reticulum)

3315. PAS_chr3_0291_GPI_G6_Survaliancecplx formation of misfoled protein_Yos9p_Hrd3p_Hrd1p_Usa1p_Der1p (PAS_chr3_0291_ERADL_sec_Ubc6p_Ubc7p_Yos9p_Hrd1p_Hrd3p_Der1p_Usa1p_complex)
   PAS_chr3_0291_GPI_G6_misf_G4 → PAS_chr3_0291_GPI_G6_misf_G5  (endoplasmic reticulum)

3316. PAS chr3 0291 GPI G6 cycle accumulation (PAS_chr3_0291_cycle_accumulation)
   PAS_chr3_0291_GPI_G6_misf → PAS_chr3_0291_GPI_G6_misf2  (endoplasmic reticulum)

3317. PAS chr3 0291 GPI G6 cycle accumulation sec acc kar2p complex (PAS_chr3_0291_cycle_accumulation_sec_acc_Kar2p_complex)
   90 ATP + 90 H2O + PAS_chr3_0291_GPI_G6_misf2 → 90 ADP + 90 Phosphate + 90 H+ + PAS_chr3_0291_GPI_G6_misfolding_acc  (endoplasmic reticulum)

3318. PAS_chr3_0291_GPI_G6_COPII_GPI_ERGL1C_sec_Sec12p_Sar1p_Sec23p_Sec24p_Emp24p_Erp1p_Erp2p_Erv25p_Bos1p_Bet1p_complex Pre budding complex forming for GPI-anchored proteins (PAS_chr3_0291_COPII_GPI_ERGL1C_sec_Sec12p_Sar1p_Sec23p_Sec24p_Emp24p_Erp1p_Erp2p_Erv25p_Bos1p_Bet1p_complex)
   H2O + GTP + PAS_chr3_0291_GPI_G6 → Phosphate + H+ + GDP + PAS_chr3_0291_GPI_G6_GPI_G1_COP  (endoplasmic reticulum)

3319. PAS_chr3_0291_GPI_G6_COPII_GPI_ERGL1C_sec_Sec12p_Sar1p_Shl23p_Lst1p_Emp24p_Erp1p_Erp2p_Erv25p_Bos1p_Bet1p_complex Pre budding complex forming for GPI-anchored proteins (PAS_chr3_0291_COPII_GPI_ERGL1C_sec_Sec12p_Sar1p_Shl23p_Lst1p_Emp24p_Erp1p_Erp2p_Erv25p_Bos1p_Bet1p_complex)
   H2O + GTP + PAS_chr3_0291_GPI_G6 → Phosphate + H+ + GDP + PAS_chr3_0291_GPI_G6_GPI_G1_COP  (endoplasmic reticulum)

3320. PAS chr2-2 0346 GPI G6 sec Ubc6p Ubc7p Hrd1p Hrd3p Der1p complex (PAS_chr2-2_0346_ERADM_sec_Ubc6p_Ubc7p_Hrd1p_Hrd3p_Der1p_complex)
   PAS_chr2-2_0346_GPI_G6_misf_G4 → PAS_chr2-2_0346_GPI_G6_misf_G5  (endoplasmic reticulum)

3321. PAS chr2-2 0346 GPI G6 ERADM2 sec Ubc6p Ubc7p Doa10p complex (PAS_chr2-2_0346_ERADM2_sec_Ubc6p_Ubc7p_Doa10p_complex)
   PAS_chr2-2_0346_GPI_G6_misf_G4 → PAS_chr2-2_0346_GPI_G6_misf_G5  (endoplasmic reticulum)

3322. PAS chr2-2 0346 GPI G6 cycle accumulation (PAS_chr2-2_0346_cycle_accumulation)
   PAS_chr2-2_0346_GPI_G6_misf → PAS_chr2-2_0346_GPI_G6_misf2  (endoplasmic reticulum)

3323. PAS chr2-2 0346 GPI G6 cycle accumulation sec acc kar2p complex (PAS_chr2-2_0346_cycle_accumulation_sec_acc_Kar2p_complex)
   30 ATP + 30 H2O + PAS_chr2-2_0346_GPI_G6_misf2 → 30 ADP + 30 Phosphate + 30 H+ + PAS_chr2-2_0346_GPI_G6_misfolding_acc  (endoplasmic reticulum)

3324. PAS_chr2-2_0346_GPI_G6_COPII_GPI_ERGL1C_sec_Sec12p_Sar1p_Sec23p_Sec24p_Emp24p_Erp1p_Erp2p_Erv25p_Bos1p_Bet1p_complex Pre budding complex forming for GPI-anchored proteins (PAS_chr2-2_0346_COPII_GPI_ERGL1C_sec_Sec12p_Sar1p_Sec23p_Sec24p_Emp24p_Erp1p_Erp2p_Erv25p_Bos1p_Bet1p_complex)
   H2O + GTP + PAS_chr2-2_0346_GPI_G6 → Phosphate + H+ + GDP + PAS_chr2-2_0346_GPI_G6_GPI_G1_COP  (endoplasmic reticulum)

3325. PAS_chr2-2_0346_GPI_G6_COPII_GPI_ERGL1C_sec_Sec12p_Sar1p_Shl23p_Lst1p_Emp24p_Erp1p_Erp2p_Erv25p_Bos1p_Bet1p_complex Pre budding complex forming for GPI-anchored proteins (PAS_chr2-2_0346_COPII_GPI_ERGL1C_sec_Sec12p_Sar1p_Shl23p_Lst1p_Emp24p_Erp1p_Erp2p_Erv25p_Bos1p_Bet1p_complex)
   H2O + GTP + PAS_chr2-2_0346_GPI_G6 → Phosphate + H+ + GDP + PAS_chr2-2_0346_GPI_G6_GPI_G1_COP  (endoplasmic reticulum)

3326. PAS_chr2-2_0160_GPI_G6_M9_Survaliancecplx formation of misfoled protein_Yos9p_Hrd3p_Hrd1p_Usa1p_Der1p (PAS_chr2-2_0160_ERADL_sec_Ubc6p_Ubc7p_Yos9p_Hrd1p_Hrd3p_Der1p_Usa1p_complex)
   PAS_chr2-2_0160_GPI_G6_M9_misf_G4 → PAS_chr2-2_0160_GPI_G6_M9_misf_G5  (endoplasmic reticulum)

3327. PAS chr2-2 0160 GPI G6 M9 cycle accumulation (PAS_chr2-2_0160_cycle_accumulation)
   PAS_chr2-2_0160_GPI_G6_M9_misf → PAS_chr2-2_0160_GPI_G6_M9_misf2  (endoplasmic reticulum)

3328. PAS chr2-2 0160 GPI G6 M9 cycle accumulation sec acc kar2p complex (PAS_chr2-2_0160_cycle_accumulation_sec_acc_Kar2p_complex)
   120 ATP + 120 H2O + PAS_chr2-2_0160_GPI_G6_M9_misf2 → 120 ADP + 120 Phosphate + 120 H+ + PAS_chr2-2_0160_GPI_G6_M9_misfolding_acc  (endoplasmic reticulum)

3329. PAS_chr2-1_0257_GPI_G6_OG_M1_M9_Survaliancecplx formation of misfoled protein_Yos9p_Hrd3p_Hrd1p_Usa1p_Der1p (PAS_chr2-1_0257_ERADL_sec_Ubc6p_Ubc7p_Yos9p_Hrd1p_Hrd3p_Der1p_Usa1p_complex)
   PAS_chr2-1_0257_GPI_G6_OG_M1_M9_misf_G4 → PAS_chr2-1_0257_GPI_G6_OG_M1_M9_misf_G5  (endoplasmic reticulum)

3330. PAS chr2-1 0257 GPI G6 OG M1 M9 cycle accumulation (PAS_chr2-1_0257_cycle_accumulation)
   PAS_chr2-1_0257_GPI_G6_OG_M1_M9_misf → PAS_chr2-1_0257_GPI_G6_OG_M1_M9_misf2  (endoplasmic reticulum)

3331. PAS chr2-1 0257 GPI G6 OG M1 M9 cycle accumulation sec acc kar2p complex (PAS_chr2-1_0257_cycle_accumulation_sec_acc_Kar2p_complex)
   110 ATP + 110 H2O + PAS_chr2-1_0257_GPI_G6_OG_M1_M9_misf2 → 110 ADP + 110 Phosphate + 110 H+ + PAS_chr2-1_0257_GPI_G6_OG_M1_M9_misfolding_acc  (endoplasmic reticulum)

3332. PAS_chr1-4_0064_GPI_G6_M9_Survaliancecplx formation of misfoled protein_Yos9p_Hrd3p_Hrd1p_Usa1p_Der1p (PAS_chr1-4_0064_ERADL_sec_Ubc6p_Ubc7p_Yos9p_Hrd1p_Hrd3p_Der1p_Usa1p_complex)
   PAS_chr1-4_0064_GPI_G6_M9_misf_G4 → PAS_chr1-4_0064_GPI_G6_M9_misf_G5  (endoplasmic reticulum)

3333. PAS chr1-4 0064 GPI G6 M9 cycle accumulation (PAS_chr1-4_0064_cycle_accumulation)
   PAS_chr1-4_0064_GPI_G6_M9_misf → PAS_chr1-4_0064_GPI_G6_M9_misf2  (endoplasmic reticulum)

3334. PAS chr1-4 0064 GPI G6 M9 cycle accumulation sec acc kar2p complex (PAS_chr1-4_0064_cycle_accumulation_sec_acc_Kar2p_complex)
   130 ATP + 130 H2O + PAS_chr1-4_0064_GPI_G6_M9_misf2 → 130 ADP + 130 Phosphate + 130 H+ + PAS_chr1-4_0064_GPI_G6_M9_misfolding_acc  (endoplasmic reticulum)

3335. PAS chr1-1 0459 GPI G6 sec Ubc6p Ubc7p Hrd1p Hrd3p Der1p complex (PAS_chr1-1_0459_ERADM_sec_Ubc6p_Ubc7p_Hrd1p_Hrd3p_Der1p_complex)
   PAS_chr1-1_0459_GPI_G6_misf_G4 → PAS_chr1-1_0459_GPI_G6_misf_G5  (endoplasmic reticulum)

3336. PAS chr1-1 0459 GPI G6 ERADM2 sec Ubc6p Ubc7p Doa10p complex (PAS_chr1-1_0459_ERADM2_sec_Ubc6p_Ubc7p_Doa10p_complex)
   PAS_chr1-1_0459_GPI_G6_misf_G4 → PAS_chr1-1_0459_GPI_G6_misf_G5  (endoplasmic reticulum)

3337. PAS chr1-1 0459 GPI G6 cycle accumulation (PAS_chr1-1_0459_cycle_accumulation)
   PAS_chr1-1_0459_GPI_G6_misf → PAS_chr1-1_0459_GPI_G6_misf2  (endoplasmic reticulum)

3338. PAS chr1-1 0459 GPI G6 cycle accumulation sec acc kar2p complex (PAS_chr1-1_0459_cycle_accumulation_sec_acc_Kar2p_complex)
   70 ATP + 70 H2O + PAS_chr1-1_0459_GPI_G6_misf2 → 70 ADP + 70 Phosphate + 70 H+ + PAS_chr1-1_0459_GPI_G6_misfolding_acc  (endoplasmic reticulum)

3339. PAS_chr1-1_0459_GPI_G6_COPII_GPI_ERGL1C_sec_Sec12p_Sar1p_Sec23p_Sec24p_Emp24p_Erp1p_Erp2p_Erv25p_Bos1p_Bet1p_complex Pre budding complex forming for GPI-anchored proteins (PAS_chr1-1_0459_COPII_GPI_ERGL1C_sec_Sec12p_Sar1p_Sec23p_Sec24p_Emp24p_Erp1p_Erp2p_Erv25p_Bos1p_Bet1p_complex)
   H2O + GTP + PAS_chr1-1_0459_GPI_G6 → Phosphate + H+ + GDP + PAS_chr1-1_0459_GPI_G6_GPI_G1_COP  (endoplasmic reticulum)

3340. PAS_chr1-1_0459_GPI_G6_COPII_GPI_ERGL1C_sec_Sec12p_Sar1p_Shl23p_Lst1p_Emp24p_Erp1p_Erp2p_Erv25p_Bos1p_Bet1p_complex Pre budding complex forming for GPI-anchored proteins (PAS_chr1-1_0459_COPII_GPI_ERGL1C_sec_Sec12p_Sar1p_Shl23p_Lst1p_Emp24p_Erp1p_Erp2p_Erv25p_Bos1p_Bet1p_complex)
   H2O + GTP + PAS_chr1-1_0459_GPI_G6 → Phosphate + H+ + GDP + PAS_chr1-1_0459_GPI_G6_GPI_G1_COP  (endoplasmic reticulum)

3341. PAS_chr1-3_0226_GPI_G6_M9_Survaliancecplx formation of misfoled protein_Yos9p_Hrd3p_Hrd1p_Usa1p_Der1p (PAS_chr1-3_0226_ERADL_sec_Ubc6p_Ubc7p_Yos9p_Hrd1p_Hrd3p_Der1p_Usa1p_complex)
   PAS_chr1-3_0226_GPI_G6_M9_misf_G4 → PAS_chr1-3_0226_GPI_G6_M9_misf_G5  (endoplasmic reticulum)

3342. PAS chr1-3 0226 GPI G6 M9 cycle accumulation (PAS_chr1-3_0226_cycle_accumulation)
   PAS_chr1-3_0226_GPI_G6_M9_misf → PAS_chr1-3_0226_GPI_G6_M9_misf2  (endoplasmic reticulum)

3343. PAS chr1-3 0226 GPI G6 M9 cycle accumulation sec acc kar2p complex (PAS_chr1-3_0226_cycle_accumulation_sec_acc_Kar2p_complex)
   130 ATP + 130 H2O + PAS_chr1-3_0226_GPI_G6_M9_misf2 → 130 ADP + 130 Phosphate + 130 H+ + PAS_chr1-3_0226_GPI_G6_M9_misfolding_acc  (endoplasmic reticulum)

3344. PAS_chr1-4_0064_GPI_the luminal part of the protein is attached to a GPI anchor via a phosphoethanolaminethe luminal part of the protein is attached to a GPI anchor via a phosphoethanolamine_GPIR_complex (PAS_chr1-4_0064_GPIRI_sec_GPIR_complex)
   6-O-2-O-((2-aminoethyl)phosphoryl)-alpha-D-mannosyl-(1-2)-{alpha-D-mannosyl-2-O-((2-aminoethyl)phosphoryl)-(1-2)-alpha-D-mannosyl-(1-6)-2-O-((2-aminoethyl)phosphoryl)-alpha-D-mannosyl-(1-4)-alpha-D-glucosaminyl}-O-acyl-1-phosphatidyl-1D-myo-inositol + PAS_chr1-4_0064 → H2O + PAS_chr1-4_0064_GPI_G1  (endoplasmic reticulum)

3345. PAS_chr1-4_0064_GPI_removes the acyl chain from the inositol_Bst1p (PAS_chr1-4_0064_GPIRII_sec_Bst1p_complex)
   PAS_chr1-4_0064_GPI_G1 → hdca + PAS_chr1-4_0064_GPI_G2  (endoplasmic reticulum)

3346. PAS_chr1-4_0064_GPI_removal of the unsaturated acyl chain at the sn-2 position of diacylglycerol to form lyso-GPI_Per1p (PAS_chr1-4_0064_GPIRIII_sec_Per1p_complex)
   H2O + PAS_chr1-4_0064_GPI_G2 → ocdcea + PAS_chr1-4_0064_GPI_G3  (endoplasmic reticulum)

3347. PAS_chr1-4_0064_GPI_C26 saturated acyl chain is transferred to the sn-2 position_Gup1p (PAS_chr1-4_0064_GPIRIV_sec_Gup1p_complex)
   Hexacosanoyl-CoA + PAS_chr1-4_0064_GPI_G3 → H+ + CoA + PAS_chr1-4_0064_GPI_G4  (endoplasmic reticulum)

3348. PAS_chr1-4_0064_GPI_the lipid moiety is further changed to ceramide consisting of PHS with a hydroxy-C26 fatty acid_Cwh43p_Las21p_Mcd4p_complex (PAS_chr1-4_0064_GPIRV_sec_Cwh43p_Las21p_Mcd4p_complex)
   Ceramide 3 Phytosphingosinen C260OH C44H89NO5 + PAS_chr1-4_0064_GPI_G4 → 1,2-Diacylglycerol, yeast-specific + PAS_chr1-4_0064_GPI_G5  (endoplasmic reticulum)

3349. PAS_chr1-4_0064_GPI_removes a PEtN on the second mannose_Ted1p (PAS_chr1-4_0064_GPIRVI_sec_Ted1p_complex)
   H2O + PAS_chr1-4_0064_GPI_G5 → ethamp + PAS_chr1-4_0064_GPI_G6  (endoplasmic reticulum)

3350. PAS_chr2-1_0257_GPI_the luminal part of the protein is attached to a GPI anchor via a phosphoethanolaminethe luminal part of the protein is attached to a GPI anchor via a phosphoethanolamine_GPIR_complex (PAS_chr2-1_0257_GPIRI_sec_GPIR_complex)
   6-O-2-O-((2-aminoethyl)phosphoryl)-alpha-D-mannosyl-(1-2)-{alpha-D-mannosyl-2-O-((2-aminoethyl)phosphoryl)-(1-2)-alpha-D-mannosyl-(1-6)-2-O-((2-aminoethyl)phosphoryl)-alpha-D-mannosyl-(1-4)-alpha-D-glucosaminyl}-O-acyl-1-phosphatidyl-1D-myo-inositol + PAS_chr2-1_0257 → H2O + PAS_chr2-1_0257_GPI_G1  (endoplasmic reticulum)

3351. PAS_chr2-1_0257_GPI_removes the acyl chain from the inositol_Bst1p (PAS_chr2-1_0257_GPIRII_sec_Bst1p_complex)
   PAS_chr2-1_0257_GPI_G1 → hdca + PAS_chr2-1_0257_GPI_G2  (endoplasmic reticulum)

3352. PAS_chr2-1_0257_GPI_removal of the unsaturated acyl chain at the sn-2 position of diacylglycerol to form lyso-GPI_Per1p (PAS_chr2-1_0257_GPIRIII_sec_Per1p_complex)
   H2O + PAS_chr2-1_0257_GPI_G2 → ocdcea + PAS_chr2-1_0257_GPI_G3  (endoplasmic reticulum)

3353. PAS_chr2-1_0257_GPI_C26 saturated acyl chain is transferred to the sn-2 position_Gup1p (PAS_chr2-1_0257_GPIRIV_sec_Gup1p_complex)
   Hexacosanoyl-CoA + PAS_chr2-1_0257_GPI_G3 → H+ + CoA + PAS_chr2-1_0257_GPI_G4  (endoplasmic reticulum)

3354. PAS_chr2-1_0257_GPI_the lipid moiety is further changed to ceramide consisting of PHS with a hydroxy-C26 fatty acid_Cwh43p_Las21p_Mcd4p_complex (PAS_chr2-1_0257_GPIRV_sec_Cwh43p_Las21p_Mcd4p_complex)
   Ceramide 3 Phytosphingosinen C260OH C44H89NO5 + PAS_chr2-1_0257_GPI_G4 → 1,2-Diacylglycerol, yeast-specific + PAS_chr2-1_0257_GPI_G5  (endoplasmic reticulum)

3355. PAS_chr2-1_0257_GPI_removes a PEtN on the second mannose_Ted1p (PAS_chr2-1_0257_GPIRVI_sec_Ted1p_complex)
   H2O + PAS_chr2-1_0257_GPI_G5 → ethamp + PAS_chr2-1_0257_GPI_G6  (endoplasmic reticulum)

3356. PAS_chr2-2_0160_GPI_the luminal part of the protein is attached to a GPI anchor via a phosphoethanolaminethe luminal part of the protein is attached to a GPI anchor via a phosphoethanolamine_GPIR_complex (PAS_chr2-2_0160_GPIRI_sec_GPIR_complex)
   6-O-2-O-((2-aminoethyl)phosphoryl)-alpha-D-mannosyl-(1-2)-{alpha-D-mannosyl-2-O-((2-aminoethyl)phosphoryl)-(1-2)-alpha-D-mannosyl-(1-6)-2-O-((2-aminoethyl)phosphoryl)-alpha-D-mannosyl-(1-4)-alpha-D-glucosaminyl}-O-acyl-1-phosphatidyl-1D-myo-inositol + PAS_chr2-2_0160 → H2O + PAS_chr2-2_0160_GPI_G1  (endoplasmic reticulum)

3357. PAS_chr2-2_0160_GPI_removes the acyl chain from the inositol_Bst1p (PAS_chr2-2_0160_GPIRII_sec_Bst1p_complex)
   PAS_chr2-2_0160_GPI_G1 → hdca + PAS_chr2-2_0160_GPI_G2  (endoplasmic reticulum)

3358. PAS_chr2-2_0160_GPI_removal of the unsaturated acyl chain at the sn-2 position of diacylglycerol to form lyso-GPI_Per1p (PAS_chr2-2_0160_GPIRIII_sec_Per1p_complex)
   H2O + PAS_chr2-2_0160_GPI_G2 → ocdcea + PAS_chr2-2_0160_GPI_G3  (endoplasmic reticulum)

3359. PAS_chr2-2_0160_GPI_C26 saturated acyl chain is transferred to the sn-2 position_Gup1p (PAS_chr2-2_0160_GPIRIV_sec_Gup1p_complex)
   Hexacosanoyl-CoA + PAS_chr2-2_0160_GPI_G3 → H+ + CoA + PAS_chr2-2_0160_GPI_G4  (endoplasmic reticulum)

3360. PAS_chr2-2_0160_GPI_the lipid moiety is further changed to ceramide consisting of PHS with a hydroxy-C26 fatty acid_Cwh43p_Las21p_Mcd4p_complex (PAS_chr2-2_0160_GPIRV_sec_Cwh43p_Las21p_Mcd4p_complex)
   Ceramide 3 Phytosphingosinen C260OH C44H89NO5 + PAS_chr2-2_0160_GPI_G4 → 1,2-Diacylglycerol, yeast-specific + PAS_chr2-2_0160_GPI_G5  (endoplasmic reticulum)

3361. PAS_chr2-2_0160_GPI_removes a PEtN on the second mannose_Ted1p (PAS_chr2-2_0160_GPIRVI_sec_Ted1p_complex)
   H2O + PAS_chr2-2_0160_GPI_G5 → ethamp + PAS_chr2-2_0160_GPI_G6  (endoplasmic reticulum)

3362. PAS_chr2-2_0346_GPI_the luminal part of the protein is attached to a GPI anchor via a phosphoethanolaminethe luminal part of the protein is attached to a GPI anchor via a phosphoethanolamine_GPIR_complex (PAS_chr2-2_0346_GPIRI_sec_GPIR_complex)
   6-O-2-O-((2-aminoethyl)phosphoryl)-alpha-D-mannosyl-(1-2)-{alpha-D-mannosyl-2-O-((2-aminoethyl)phosphoryl)-(1-2)-alpha-D-mannosyl-(1-6)-2-O-((2-aminoethyl)phosphoryl)-alpha-D-mannosyl-(1-4)-alpha-D-glucosaminyl}-O-acyl-1-phosphatidyl-1D-myo-inositol + PAS_chr2-2_0346 → H2O + PAS_chr2-2_0346_GPI_G1  (endoplasmic reticulum)

3363. PAS_chr2-2_0346_GPI_removes the acyl chain from the inositol_Bst1p (PAS_chr2-2_0346_GPIRII_sec_Bst1p_complex)
   PAS_chr2-2_0346_GPI_G1 → hdca + PAS_chr2-2_0346_GPI_G2  (endoplasmic reticulum)

3364. PAS_chr2-2_0346_GPI_removal of the unsaturated acyl chain at the sn-2 position of diacylglycerol to form lyso-GPI_Per1p (PAS_chr2-2_0346_GPIRIII_sec_Per1p_complex)
   H2O + PAS_chr2-2_0346_GPI_G2 → ocdcea + PAS_chr2-2_0346_GPI_G3  (endoplasmic reticulum)

3365. PAS_chr2-2_0346_GPI_C26 saturated acyl chain is transferred to the sn-2 position_Gup1p (PAS_chr2-2_0346_GPIRIV_sec_Gup1p_complex)
   Hexacosanoyl-CoA + PAS_chr2-2_0346_GPI_G3 → H+ + CoA + PAS_chr2-2_0346_GPI_G4  (endoplasmic reticulum)

3366. PAS_chr2-2_0346_GPI_the lipid moiety is further changed to ceramide consisting of PHS with a hydroxy-C26 fatty acid_Cwh43p_Las21p_Mcd4p_complex (PAS_chr2-2_0346_GPIRV_sec_Cwh43p_Las21p_Mcd4p_complex)
   Ceramide 3 Phytosphingosinen C260OH C44H89NO5 + PAS_chr2-2_0346_GPI_G4 → 1,2-Diacylglycerol, yeast-specific + PAS_chr2-2_0346_GPI_G5  (endoplasmic reticulum)

3367. PAS_chr2-2_0346_GPI_removes a PEtN on the second mannose_Ted1p (PAS_chr2-2_0346_GPIRVI_sec_Ted1p_complex)
   H2O + PAS_chr2-2_0346_GPI_G5 → ethamp + PAS_chr2-2_0346_GPI_G6  (endoplasmic reticulum)

3368. PAS_chr3_0291_GPI_the luminal part of the protein is attached to a GPI anchor via a phosphoethanolaminethe luminal part of the protein is attached to a GPI anchor via a phosphoethanolamine_GPIR_complex (PAS_chr3_0291_GPIRI_sec_GPIR_complex)
   6-O-2-O-((2-aminoethyl)phosphoryl)-alpha-D-mannosyl-(1-2)-{alpha-D-mannosyl-2-O-((2-aminoethyl)phosphoryl)-(1-2)-alpha-D-mannosyl-(1-6)-2-O-((2-aminoethyl)phosphoryl)-alpha-D-mannosyl-(1-4)-alpha-D-glucosaminyl}-O-acyl-1-phosphatidyl-1D-myo-inositol + PAS_chr3_0291 → H2O + PAS_chr3_0291_GPI_G1  (endoplasmic reticulum)

3369. PAS_chr3_0291_GPI_removes the acyl chain from the inositol_Bst1p (PAS_chr3_0291_GPIRII_sec_Bst1p_complex)
   PAS_chr3_0291_GPI_G1 → hdca + PAS_chr3_0291_GPI_G2  (endoplasmic reticulum)

3370. PAS_chr3_0291_GPI_removal of the unsaturated acyl chain at the sn-2 position of diacylglycerol to form lyso-GPI_Per1p (PAS_chr3_0291_GPIRIII_sec_Per1p_complex)
   H2O + PAS_chr3_0291_GPI_G2 → ocdcea + PAS_chr3_0291_GPI_G3  (endoplasmic reticulum)

3371. PAS_chr3_0291_GPI_C26 saturated acyl chain is transferred to the sn-2 position_Gup1p (PAS_chr3_0291_GPIRIV_sec_Gup1p_complex)
   Hexacosanoyl-CoA + PAS_chr3_0291_GPI_G3 → H+ + CoA + PAS_chr3_0291_GPI_G4  (endoplasmic reticulum)

3372. PAS_chr3_0291_GPI_the lipid moiety is further changed to ceramide consisting of PHS with a hydroxy-C26 fatty acid_Cwh43p_Las21p_Mcd4p_complex (PAS_chr3_0291_GPIRV_sec_Cwh43p_Las21p_Mcd4p_complex)
   Ceramide 3 Phytosphingosinen C260OH C44H89NO5 + PAS_chr3_0291_GPI_G4 → 1,2-Diacylglycerol, yeast-specific + PAS_chr3_0291_GPI_G5  (endoplasmic reticulum)

3373. PAS_chr3_0291_GPI_removes a PEtN on the second mannose_Ted1p (PAS_chr3_0291_GPIRVI_sec_Ted1p_complex)
   H2O + PAS_chr3_0291_GPI_G5 → ethamp + PAS_chr3_0291_GPI_G6  (endoplasmic reticulum)

3374. PAS_chr3_0306_GPI_the luminal part of the protein is attached to a GPI anchor via a phosphoethanolaminethe luminal part of the protein is attached to a GPI anchor via a phosphoethanolamine_GPIR_complex (PAS_chr3_0306_GPIRI_sec_GPIR_complex)
   6-O-2-O-((2-aminoethyl)phosphoryl)-alpha-D-mannosyl-(1-2)-{alpha-D-mannosyl-2-O-((2-aminoethyl)phosphoryl)-(1-2)-alpha-D-mannosyl-(1-6)-2-O-((2-aminoethyl)phosphoryl)-alpha-D-mannosyl-(1-4)-alpha-D-glucosaminyl}-O-acyl-1-phosphatidyl-1D-myo-inositol + PAS_chr3_0306 → H2O + PAS_chr3_0306_GPI_G1  (endoplasmic reticulum)

3375. PAS_chr3_0306_GPI_removes the acyl chain from the inositol_Bst1p (PAS_chr3_0306_GPIRII_sec_Bst1p_complex)
   PAS_chr3_0306_GPI_G1 → hdca + PAS_chr3_0306_GPI_G2  (endoplasmic reticulum)

3376. PAS_chr3_0306_GPI_removal of the unsaturated acyl chain at the sn-2 position of diacylglycerol to form lyso-GPI_Per1p (PAS_chr3_0306_GPIRIII_sec_Per1p_complex)
   H2O + PAS_chr3_0306_GPI_G2 → ocdcea + PAS_chr3_0306_GPI_G3  (endoplasmic reticulum)

3377. PAS_chr3_0306_GPI_C26 saturated acyl chain is transferred to the sn-2 position_Gup1p (PAS_chr3_0306_GPIRIV_sec_Gup1p_complex)
   Hexacosanoyl-CoA + PAS_chr3_0306_GPI_G3 → H+ + CoA + PAS_chr3_0306_GPI_G4  (endoplasmic reticulum)

3378. PAS_chr3_0306_GPI_the lipid moiety is further changed to ceramide consisting of PHS with a hydroxy-C26 fatty acid_Cwh43p_Las21p_Mcd4p_complex (PAS_chr3_0306_GPIRV_sec_Cwh43p_Las21p_Mcd4p_complex)
   Ceramide 3 Phytosphingosinen C260OH C44H89NO5 + PAS_chr3_0306_GPI_G4 → 1,2-Diacylglycerol, yeast-specific + PAS_chr3_0306_GPI_G5  (endoplasmic reticulum)

3379. PAS_chr3_0306_GPI_removes a PEtN on the second mannose_Ted1p (PAS_chr3_0306_GPIRVI_sec_Ted1p_complex)
   H2O + PAS_chr3_0306_GPI_G5 → ethamp + PAS_chr3_0306_GPI_G6  (endoplasmic reticulum)

3380. PAS_chr3_0369_GPI_the luminal part of the protein is attached to a GPI anchor via a phosphoethanolaminethe luminal part of the protein is attached to a GPI anchor via a phosphoethanolamine_GPIR_complex (PAS_chr3_0369_GPIRI_sec_GPIR_complex)
   6-O-2-O-((2-aminoethyl)phosphoryl)-alpha-D-mannosyl-(1-2)-{alpha-D-mannosyl-2-O-((2-aminoethyl)phosphoryl)-(1-2)-alpha-D-mannosyl-(1-6)-2-O-((2-aminoethyl)phosphoryl)-alpha-D-mannosyl-(1-4)-alpha-D-glucosaminyl}-O-acyl-1-phosphatidyl-1D-myo-inositol + PAS_chr3_0369 → H2O + PAS_chr3_0369_GPI_G1  (endoplasmic reticulum)

3381. PAS_chr3_0369_GPI_removes the acyl chain from the inositol_Bst1p (PAS_chr3_0369_GPIRII_sec_Bst1p_complex)
   PAS_chr3_0369_GPI_G1 → hdca + PAS_chr3_0369_GPI_G2  (endoplasmic reticulum)

3382. PAS_chr3_0369_GPI_removal of the unsaturated acyl chain at the sn-2 position of diacylglycerol to form lyso-GPI_Per1p (PAS_chr3_0369_GPIRIII_sec_Per1p_complex)
   H2O + PAS_chr3_0369_GPI_G2 → ocdcea + PAS_chr3_0369_GPI_G3  (endoplasmic reticulum)

3383. PAS_chr3_0369_GPI_C26 saturated acyl chain is transferred to the sn-2 position_Gup1p (PAS_chr3_0369_GPIRIV_sec_Gup1p_complex)
   Hexacosanoyl-CoA + PAS_chr3_0369_GPI_G3 → H+ + CoA + PAS_chr3_0369_GPI_G4  (endoplasmic reticulum)

3384. PAS_chr3_0369_GPI_the lipid moiety is further changed to ceramide consisting of PHS with a hydroxy-C26 fatty acid_Cwh43p_Las21p_Mcd4p_complex (PAS_chr3_0369_GPIRV_sec_Cwh43p_Las21p_Mcd4p_complex)
   Ceramide 3 Phytosphingosinen C260OH C44H89NO5 + PAS_chr3_0369_GPI_G4 → 1,2-Diacylglycerol, yeast-specific + PAS_chr3_0369_GPI_G5  (endoplasmic reticulum)

3385. PAS_chr3_0369_GPI_removes a PEtN on the second mannose_Ted1p (PAS_chr3_0369_GPIRVI_sec_Ted1p_complex)
   H2O + PAS_chr3_0369_GPI_G5 → ethamp + PAS_chr3_0369_GPI_G6  (endoplasmic reticulum)

3386. PAS_chr3_0467_GPI_the luminal part of the protein is attached to a GPI anchor via a phosphoethanolaminethe luminal part of the protein is attached to a GPI anchor via a phosphoethanolamine_GPIR_complex (PAS_chr3_0467_GPIRI_sec_GPIR_complex)
   6-O-2-O-((2-aminoethyl)phosphoryl)-alpha-D-mannosyl-(1-2)-{alpha-D-mannosyl-2-O-((2-aminoethyl)phosphoryl)-(1-2)-alpha-D-mannosyl-(1-6)-2-O-((2-aminoethyl)phosphoryl)-alpha-D-mannosyl-(1-4)-alpha-D-glucosaminyl}-O-acyl-1-phosphatidyl-1D-myo-inositol + PAS_chr3_0467 → H2O + PAS_chr3_0467_GPI_G1  (endoplasmic reticulum)

3387. PAS_chr3_0467_GPI_removes the acyl chain from the inositol_Bst1p (PAS_chr3_0467_GPIRII_sec_Bst1p_complex)
   PAS_chr3_0467_GPI_G1 → hdca + PAS_chr3_0467_GPI_G2  (endoplasmic reticulum)

3388. PAS_chr3_0467_GPI_removal of the unsaturated acyl chain at the sn-2 position of diacylglycerol to form lyso-GPI_Per1p (PAS_chr3_0467_GPIRIII_sec_Per1p_complex)
   H2O + PAS_chr3_0467_GPI_G2 → ocdcea + PAS_chr3_0467_GPI_G3  (endoplasmic reticulum)

3389. PAS_chr3_0467_GPI_C26 saturated acyl chain is transferred to the sn-2 position_Gup1p (PAS_chr3_0467_GPIRIV_sec_Gup1p_complex)
   Hexacosanoyl-CoA + PAS_chr3_0467_GPI_G3 → H+ + CoA + PAS_chr3_0467_GPI_G4  (endoplasmic reticulum)

3390. PAS_chr3_0467_GPI_the lipid moiety is further changed to ceramide consisting of PHS with a hydroxy-C26 fatty acid_Cwh43p_Las21p_Mcd4p_complex (PAS_chr3_0467_GPIRV_sec_Cwh43p_Las21p_Mcd4p_complex)
   Ceramide 3 Phytosphingosinen C260OH C44H89NO5 + PAS_chr3_0467_GPI_G4 → 1,2-Diacylglycerol, yeast-specific + PAS_chr3_0467_GPI_G5  (endoplasmic reticulum)

3391. PAS_chr3_0467_GPI_removes a PEtN on the second mannose_Ted1p (PAS_chr3_0467_GPIRVI_sec_Ted1p_complex)
   H2O + PAS_chr3_0467_GPI_G5 → ethamp + PAS_chr3_0467_GPI_G6  (endoplasmic reticulum)

3392. PAS_chr3_1236_GPI_the luminal part of the protein is attached to a GPI anchor via a phosphoethanolaminethe luminal part of the protein is attached to a GPI anchor via a phosphoethanolamine_GPIR_complex (PAS_chr3_1236_GPIRI_sec_GPIR_complex)
   6-O-2-O-((2-aminoethyl)phosphoryl)-alpha-D-mannosyl-(1-2)-{alpha-D-mannosyl-2-O-((2-aminoethyl)phosphoryl)-(1-2)-alpha-D-mannosyl-(1-6)-2-O-((2-aminoethyl)phosphoryl)-alpha-D-mannosyl-(1-4)-alpha-D-glucosaminyl}-O-acyl-1-phosphatidyl-1D-myo-inositol + PAS_chr3_1236 → H2O + PAS_chr3_1236_GPI_G1  (endoplasmic reticulum)

3393. PAS_chr3_1236_GPI_removes the acyl chain from the inositol_Bst1p (PAS_chr3_1236_GPIRII_sec_Bst1p_complex)
   PAS_chr3_1236_GPI_G1 → hdca + PAS_chr3_1236_GPI_G2  (endoplasmic reticulum)

3394. PAS_chr3_1236_GPI_removal of the unsaturated acyl chain at the sn-2 position of diacylglycerol to form lyso-GPI_Per1p (PAS_chr3_1236_GPIRIII_sec_Per1p_complex)
   H2O + PAS_chr3_1236_GPI_G2 → ocdcea + PAS_chr3_1236_GPI_G3  (endoplasmic reticulum)

3395. PAS_chr3_1236_GPI_C26 saturated acyl chain is transferred to the sn-2 position_Gup1p (PAS_chr3_1236_GPIRIV_sec_Gup1p_complex)
   Hexacosanoyl-CoA + PAS_chr3_1236_GPI_G3 → H+ + CoA + PAS_chr3_1236_GPI_G4  (endoplasmic reticulum)

3396. PAS_chr3_1236_GPI_the lipid moiety is further changed to ceramide consisting of PHS with a hydroxy-C26 fatty acid_Cwh43p_Las21p_Mcd4p_complex (PAS_chr3_1236_GPIRV_sec_Cwh43p_Las21p_Mcd4p_complex)
   Ceramide 3 Phytosphingosinen C260OH C44H89NO5 + PAS_chr3_1236_GPI_G4 → 1,2-Diacylglycerol, yeast-specific + PAS_chr3_1236_GPI_G5  (endoplasmic reticulum)

3397. PAS_chr3_1236_GPI_removes a PEtN on the second mannose_Ted1p (PAS_chr3_1236_GPIRVI_sec_Ted1p_complex)
   H2O + PAS_chr3_1236_GPI_G5 → ethamp + PAS_chr3_1236_GPI_G6  (endoplasmic reticulum)

3398. PAS_chr4_0153_GPI_the luminal part of the protein is attached to a GPI anchor via a phosphoethanolaminethe luminal part of the protein is attached to a GPI anchor via a phosphoethanolamine_GPIR_complex (PAS_chr4_0153_GPIRI_sec_GPIR_complex)
   6-O-2-O-((2-aminoethyl)phosphoryl)-alpha-D-mannosyl-(1-2)-{alpha-D-mannosyl-2-O-((2-aminoethyl)phosphoryl)-(1-2)-alpha-D-mannosyl-(1-6)-2-O-((2-aminoethyl)phosphoryl)-alpha-D-mannosyl-(1-4)-alpha-D-glucosaminyl}-O-acyl-1-phosphatidyl-1D-myo-inositol + PAS_chr4_0153 → H2O + PAS_chr4_0153_GPI_G1  (endoplasmic reticulum)

3399. PAS_chr4_0153_GPI_removes the acyl chain from the inositol_Bst1p (PAS_chr4_0153_GPIRII_sec_Bst1p_complex)
   PAS_chr4_0153_GPI_G1 → hdca + PAS_chr4_0153_GPI_G2  (endoplasmic reticulum)

3400. PAS_chr4_0153_GPI_removal of the unsaturated acyl chain at the sn-2 position of diacylglycerol to form lyso-GPI_Per1p (PAS_chr4_0153_GPIRIII_sec_Per1p_complex)
   H2O + PAS_chr4_0153_GPI_G2 → ocdcea + PAS_chr4_0153_GPI_G3  (endoplasmic reticulum)

3401. PAS_chr4_0153_GPI_C26 saturated acyl chain is transferred to the sn-2 position_Gup1p (PAS_chr4_0153_GPIRIV_sec_Gup1p_complex)
   Hexacosanoyl-CoA + PAS_chr4_0153_GPI_G3 → H+ + CoA + PAS_chr4_0153_GPI_G4  (endoplasmic reticulum)

3402. PAS_chr4_0153_GPI_the lipid moiety is further changed to ceramide consisting of PHS with a hydroxy-C26 fatty acid_Cwh43p_Las21p_Mcd4p_complex (PAS_chr4_0153_GPIRV_sec_Cwh43p_Las21p_Mcd4p_complex)
   Ceramide 3 Phytosphingosinen C260OH C44H89NO5 + PAS_chr4_0153_GPI_G4 → 1,2-Diacylglycerol, yeast-specific + PAS_chr4_0153_GPI_G5  (endoplasmic reticulum)

3403. PAS_chr4_0153_GPI_removes a PEtN on the second mannose_Ted1p (PAS_chr4_0153_GPIRVI_sec_Ted1p_complex)
   H2O + PAS_chr4_0153_GPI_G5 → ethamp + PAS_chr4_0153_GPI_G6  (endoplasmic reticulum)

3404. PAS_chr4_0610_GPI_the luminal part of the protein is attached to a GPI anchor via a phosphoethanolaminethe luminal part of the protein is attached to a GPI anchor via a phosphoethanolamine_GPIR_complex (PAS_chr4_0610_GPIRI_sec_GPIR_complex)
   6-O-2-O-((2-aminoethyl)phosphoryl)-alpha-D-mannosyl-(1-2)-{alpha-D-mannosyl-2-O-((2-aminoethyl)phosphoryl)-(1-2)-alpha-D-mannosyl-(1-6)-2-O-((2-aminoethyl)phosphoryl)-alpha-D-mannosyl-(1-4)-alpha-D-glucosaminyl}-O-acyl-1-phosphatidyl-1D-myo-inositol + PAS_chr4_0610 → H2O + PAS_chr4_0610_GPI_G1  (endoplasmic reticulum)

3405. PAS_chr4_0610_GPI_removes the acyl chain from the inositol_Bst1p (PAS_chr4_0610_GPIRII_sec_Bst1p_complex)
   PAS_chr4_0610_GPI_G1 → hdca + PAS_chr4_0610_GPI_G2  (endoplasmic reticulum)

3406. PAS_chr4_0610_GPI_removal of the unsaturated acyl chain at the sn-2 position of diacylglycerol to form lyso-GPI_Per1p (PAS_chr4_0610_GPIRIII_sec_Per1p_complex)
   H2O + PAS_chr4_0610_GPI_G2 → ocdcea + PAS_chr4_0610_GPI_G3  (endoplasmic reticulum)

3407. PAS_chr4_0610_GPI_C26 saturated acyl chain is transferred to the sn-2 position_Gup1p (PAS_chr4_0610_GPIRIV_sec_Gup1p_complex)
   Hexacosanoyl-CoA + PAS_chr4_0610_GPI_G3 → H+ + CoA + PAS_chr4_0610_GPI_G4  (endoplasmic reticulum)

3408. PAS_chr4_0610_GPI_the lipid moiety is further changed to ceramide consisting of PHS with a hydroxy-C26 fatty acid_Cwh43p_Las21p_Mcd4p_complex (PAS_chr4_0610_GPIRV_sec_Cwh43p_Las21p_Mcd4p_complex)
   Ceramide 3 Phytosphingosinen C260OH C44H89NO5 + PAS_chr4_0610_GPI_G4 → 1,2-Diacylglycerol, yeast-specific + PAS_chr4_0610_GPI_G5  (endoplasmic reticulum)

3409. PAS_chr4_0610_GPI_removes a PEtN on the second mannose_Ted1p (PAS_chr4_0610_GPIRVI_sec_Ted1p_complex)
   H2O + PAS_chr4_0610_GPI_G5 → ethamp + PAS_chr4_0610_GPI_G6  (endoplasmic reticulum)

3410. PAS_chr4_0953_GPI_the luminal part of the protein is attached to a GPI anchor via a phosphoethanolaminethe luminal part of the protein is attached to a GPI anchor via a phosphoethanolamine_GPIR_complex (PAS_chr4_0953_GPIRI_sec_GPIR_complex)
   6-O-2-O-((2-aminoethyl)phosphoryl)-alpha-D-mannosyl-(1-2)-{alpha-D-mannosyl-2-O-((2-aminoethyl)phosphoryl)-(1-2)-alpha-D-mannosyl-(1-6)-2-O-((2-aminoethyl)phosphoryl)-alpha-D-mannosyl-(1-4)-alpha-D-glucosaminyl}-O-acyl-1-phosphatidyl-1D-myo-inositol + PAS_chr4_0953 → H2O + PAS_chr4_0953_GPI_G1  (endoplasmic reticulum)

3411. PAS_chr4_0953_GPI_removes the acyl chain from the inositol_Bst1p (PAS_chr4_0953_GPIRII_sec_Bst1p_complex)
   PAS_chr4_0953_GPI_G1 → hdca + PAS_chr4_0953_GPI_G2  (endoplasmic reticulum)

3412. PAS_chr4_0953_GPI_removal of the unsaturated acyl chain at the sn-2 position of diacylglycerol to form lyso-GPI_Per1p (PAS_chr4_0953_GPIRIII_sec_Per1p_complex)
   H2O + PAS_chr4_0953_GPI_G2 → ocdcea + PAS_chr4_0953_GPI_G3  (endoplasmic reticulum)

3413. PAS_chr4_0953_GPI_C26 saturated acyl chain is transferred to the sn-2 position_Gup1p (PAS_chr4_0953_GPIRIV_sec_Gup1p_complex)
   Hexacosanoyl-CoA + PAS_chr4_0953_GPI_G3 → H+ + CoA + PAS_chr4_0953_GPI_G4  (endoplasmic reticulum)

3414. PAS_chr4_0953_GPI_the lipid moiety is further changed to ceramide consisting of PHS with a hydroxy-C26 fatty acid_Cwh43p_Las21p_Mcd4p_complex (PAS_chr4_0953_GPIRV_sec_Cwh43p_Las21p_Mcd4p_complex)
   Ceramide 3 Phytosphingosinen C260OH C44H89NO5 + PAS_chr4_0953_GPI_G4 → 1,2-Diacylglycerol, yeast-specific + PAS_chr4_0953_GPI_G5  (endoplasmic reticulum)

3415. PAS_chr4_0953_GPI_removes a PEtN on the second mannose_Ted1p (PAS_chr4_0953_GPIRVI_sec_Ted1p_complex)
   H2O + PAS_chr4_0953_GPI_G5 → ethamp + PAS_chr4_0953_GPI_G6  (endoplasmic reticulum)

3416. PAS_chr1-1_0437_GPI_the luminal part of the protein is attached to a GPI anchor via a phosphoethanolaminethe luminal part of the protein is attached to a GPI anchor via a phosphoethanolamine_GPIR_complex (PAS_chr1-1_0437_GPIRI_sec_GPIR_complex)
   6-O-2-O-((2-aminoethyl)phosphoryl)-alpha-D-mannosyl-(1-2)-{alpha-D-mannosyl-2-O-((2-aminoethyl)phosphoryl)-(1-2)-alpha-D-mannosyl-(1-6)-2-O-((2-aminoethyl)phosphoryl)-alpha-D-mannosyl-(1-4)-alpha-D-glucosaminyl}-O-acyl-1-phosphatidyl-1D-myo-inositol + PAS_chr1-1_0437 → H2O + PAS_chr1-1_0437_GPI_G1  (endoplasmic reticulum)

3417. PAS_chr1-1_0437_GPI_removes the acyl chain from the inositol_Bst1p (PAS_chr1-1_0437_GPIRII_sec_Bst1p_complex)
   PAS_chr1-1_0437_GPI_G1 → hdca + PAS_chr1-1_0437_GPI_G2  (endoplasmic reticulum)

3418. PAS_chr1-1_0437_GPI_removal of the unsaturated acyl chain at the sn-2 position of diacylglycerol to form lyso-GPI_Per1p (PAS_chr1-1_0437_GPIRIII_sec_Per1p_complex)
   H2O + PAS_chr1-1_0437_GPI_G2 → ocdcea + PAS_chr1-1_0437_GPI_G3  (endoplasmic reticulum)

3419. PAS_chr1-1_0437_GPI_C26 saturated acyl chain is transferred to the sn-2 position_Gup1p (PAS_chr1-1_0437_GPIRIV_sec_Gup1p_complex)
   Hexacosanoyl-CoA + PAS_chr1-1_0437_GPI_G3 → H+ + CoA + PAS_chr1-1_0437_GPI_G4  (endoplasmic reticulum)

3420. PAS_chr1-1_0437_GPI_the lipid moiety is further changed to ceramide consisting of PHS with a hydroxy-C26 fatty acid_Cwh43p_Las21p_Mcd4p_complex (PAS_chr1-1_0437_GPIRV_sec_Cwh43p_Las21p_Mcd4p_complex)
   Ceramide 3 Phytosphingosinen C260OH C44H89NO5 + PAS_chr1-1_0437_GPI_G4 → 1,2-Diacylglycerol, yeast-specific + PAS_chr1-1_0437_GPI_G5  (endoplasmic reticulum)

3421. PAS_chr1-1_0437_GPI_removes a PEtN on the second mannose_Ted1p (PAS_chr1-1_0437_GPIRVI_sec_Ted1p_complex)
   H2O + PAS_chr1-1_0437_GPI_G5 → ethamp + PAS_chr1-1_0437_GPI_G6  (endoplasmic reticulum)